One subsystem of Lactobacillus fermentum strain 47-7 (Tjmoutinho/Lactobacillus), a genome-scale metabolic model of Limosilactobacillus fermentum: 25 reactions and 22 genes.
The model file names no subsystems; reactions are grouped by the subsystem or pathway that their identifiers have in BiGG, VMH, KEGG or MetaCyc, so a group may be only a fragment of its pathway.

- H2O + H+ + Creatinine <=> NH3 + N-Methylhydantoin in the cytosol. Creatinine iminohydrolase (EC 3.5.4.1, 3.5.4.21), encoded by 1613__SBML_DOTqSBML_DOT__peg_._807.
- NH3 + 2,5-Dioxopentanoate => H2O + H+ + 1-Pyrroline-4-hydroxy-2-carboxylate in the cytosol. 1-Pyrroline-4-hydroxy-2-carboxylate aminohydrolase (decyclizing) (EC 3.5.4.22), encoded by 1613__SBML_DOTqSBML_DOT__peg_._809.
- H2O + NADP + gamma-glutamyl-gamma-butyraldehyde => NADPH + 2 H+ + gamma-Glutamyl-GABA in the cytosol. gamma-glutamyl-gamma aminobutyric acid dehydrogenase (EC 1.2.1.-), encoded by 1613__SBML_DOTqSBML_DOT__peg_._903.
- H2O + L-Arginine => NH3 + Citrulline in the cytosol. L-Arginine iminohydrolase (EC 3.5.3.6), encoded by 1613__SBML_DOTqSBML_DOT__peg_._315 or 1613__SBML_DOTqSBML_DOT__peg_._315.
- 2-Oxoglutarate + N-Acetylornithine <=> L-Glutamate + 2-Acetamido-5-oxopentanoate in the cytosol. N2-Acetyl-L-ornithine:2-oxoglutarate aminotransferase (EC 2.6.1.11), encoded by 1613__SBML_DOTqSBML_DOT__peg_._740.
- ATP + L-Glutamate <=> ADP + L-Glutamyl 5-phosphate in the cytosol. ATP:L-glutamate 5-phosphotransferase (EC 2.7.2.11), encoded by 1613__SBML_DOTqSBML_DOT__peg_._1423.
- NADPH + H+ + L-Glutamyl 5-phosphate => NADP + Phosphate + L-Glutamate5-semialdehyde in the cytosol. L-glutamate-5-semialdehyde:NADP+ 5-oxidoreductase (phosphorylating) (EC 1.2.1.41), encoded by 1613__SBML_DOTqSBML_DOT__peg_._1422.
- L-Glutamate5-semialdehyde => H2O + H+ + 1-Pyrroline-5-carboxylate in the cytosol. L-glutamate 5-semialdehyde dehydratase (spontaneous), no gene assigned.
- NADP + L-Proline <=> NADPH + 2 H+ + 1-Pyrroline-5-carboxylate in the cytosol. L-Proline:NADP+ 5-oxidoreductase (EC 1.5.1.2), encoded by 1613__SBML_DOTqSBML_DOT__peg_._1463.
- NAD + L-Proline <=> NADH + 2 H+ + 1-Pyrroline-5-carboxylate in the cytosol. L-Proline:NAD+ 5-oxidoreductase (EC 1.5.1.2), encoded by 1613__SBML_DOTqSBML_DOT__peg_._1463.
- Acetyl-CoA + L-Glutamate => CoA + H+ + N-Acetyl-L-glutamate in the cytosol. Acetyl-CoA:L-glutamate N-acetyltransferase (EC 2.3.1.1), encoded by 1613__SBML_DOTqSBML_DOT__peg_._742.
- L-Glutamate + N-Acetylornithine <=> Ornithine + N-Acetyl-L-glutamate in the cytosol. N2-Acetyl-L-ornithine:L-glutamate N-acetyltransferase (EC 2.3.1.35), encoded by 1613__SBML_DOTqSBML_DOT__peg_._742.
- Ornithine + H+ => CO2 + Putrescine in the cytosol. L-ornithine carboxy-lyase (putrescine-forming) (EC 4.1.1.17), encoded by 1613__SBML_DOTqSBML_DOT__peg_._897.
- Ornithine => NH3 + L-Proline in the cytosol. L-ornithine ammonia-lyase (cyclizing; L-proline-forming) (EC 4.3.1.12), encoded by 1613__SBML_DOTqSBML_DOT__peg_._976 or 1613__SBML_DOTqSBML_DOT__peg_._977.
- L-Arginine + GABA <=> Ornithine + 4-Guanidinobutanoate in the cytosol. L-Arginine:4-aminobutanoate amidinotransferase (EC 2.1.4.1), encoded by 1613__SBML_DOTqSBML_DOT__peg_._1854.
- Ornithine + Carbamoylphosphate => Phosphate + H+ + Citrulline in the cytosol. Carbamoyl-phosphate:L-ornithine carbamoyltransferase (EC 2.1.3.3), encoded by 1613__SBML_DOTqSBML_DOT__peg_._313.
- H2O + 4-Guanidinobutanoate <=> Urea + GABA in the cytosol. 4-Guanidinobutanoate amidinohydrolase (EC 3.5.3.7), encoded by 1613__SBML_DOTqSBML_DOT__peg_._955.
- ATP + N-Acetyl-L-glutamate <=> ADP + n-acetylglutamyl-phosphate in the cytosol. ATP:N-acetyl-L-glutamate 5-phosphotransferase (EC 2.7.2.8), encoded by 1613__SBML_DOTqSBML_DOT__peg_._741 or 1613__SBML_DOTqSBML_DOT__peg_._741.
- NADPH + H+ + n-acetylglutamyl-phosphate => NADP + Phosphate + 2-Acetamido-5-oxopentanoate in the cytosol. N-acetyl-L-glutamate-5-semialdehyde:NADP+ 5-oxidoreductase (phosphrylating) (EC 1.2.1.38), encoded by 1613__SBML_DOTqSBML_DOT__peg_._743.
- H2O + 4-Guanidinobutanamide => NH3 + 4-Guanidinobutanoate in the cytosol. 4-Guanidinobutanamide amidohydrolase (EC 3.5.1.4), encoded by 1613__SBML_DOTqSBML_DOT__peg_._357.
- Carbamoylphosphate + N-Acetylornithine => Phosphate + H+ + N-Acetyl-L-citrulline in the cytosol. carbamoyl-phosphate:N2-acetyl-L-ornithine carbamoyltransferase (EC 2.1.3.9), encoded by 1613__SBML_DOTqSBML_DOT__peg_._1853 or 1613__SBML_DOTqSBML_DOT__peg_._1859.
- H2O + NAD + 4-Aminobutanal => NADH + 2 H+ + GABA in the cytosol. 4-aminobutanal:NAD+ 1-oxidoreductase (EC 1.2.1.-, 1.2.1.19, 1.2.1.3), encoded by 1613__SBML_DOTqSBML_DOT__peg_._903.
- H2O + NAD + gamma-glutamyl-gamma-butyraldehyde => NADH + 2 H+ + gamma-Glutamyl-GABA in the cytosol. rxn05126 (EC 1.2.1.-), encoded by 1613__SBML_DOTqSBML_DOT__peg_._903.
- 2 H2O + 2 H+ + N2-Succinyl-L-arginine => CO2 + 2 NH3 + N2-Succinyl-L-ornithine in the cytosol. N2-succinyl-L-arginine iminohydrolase (decarboxylating) (EC 2.6.1.69, 3.5.3.23), encoded by 1613__SBML_DOTqSBML_DOT__peg_._315.
- H2O + 3 H+ + Allophanate => 2 CO2 + 2 NH3 in the cytosol. Urea-1-carboxylate amidohydrolase (EC 3.5.1.54), encoded by 1613__SBML_DOTqSBML_DOT__peg_._1724 and 1613__SBML_DOTqSBML_DOT__peg_._1725.

Subsystem: Arginine and proline metabolism